Pathway: Biosynthesis of cofactors - Aquimarina besae
KEGG pathway abez01240
Organism: Aquimarina besae (Prokaryotes > Bacteria > Bacteroidota > Aquimarina)
Genes are placed on KEGG's reference pathway by orthology. The organism may not use every step.
Only part of this genome's gene assignments is listed here.
Class: Pathway map

Heme biosynthesis, plants and bacteria, glutamate => heme (module M00121, complete in this genome):
1) L-Glutamate => L-Glutamyl-tRNA(Glu). tRNA(Glu) + L-Glutamate + ATP <=> L-Glutamyl-tRNA(Glu) + Diphosphate + AMP (R05578, EC 6.1.1.17). Catalysed by glutamyl-tRNA synthetase: gltX (ACE94K_03735).
2) L-Glutamyl-tRNA(Glu) => (S)-4-Amino-5-oxopentanoate. L-Glutamyl-tRNA(Glu) + NADPH + H+ <=> (S)-4-Amino-5-oxopentanoate + tRNA(Glu) + NADP+ (R04109, EC 1.2.1.70). Catalysed by glutamyl-tRNA reductase: hemA (ACE94K_04345).
3) (S)-4-Amino-5-oxopentanoate => 5-Aminolevulinate. Reaction R02272.
4) 5-Aminolevulinate => Porphobilinogen. 2 5-Aminolevulinate <=> Porphobilinogen + 2 H2O (R00036, EC 4.2.1.24). Catalysed by porphobilinogen synthase: hemB (ACE94K_04405).
5) Porphobilinogen => Hydroxymethylbilane. 4 Porphobilinogen + H2O <=> Hydroxymethylbilane + 4 Ammonia (R00084, EC 2.5.1.61). Catalysed by hydroxymethylbilane synthase: hemC (ACE94K_04350).
6) Hydroxymethylbilane => Uroporphyrinogen III. Reaction R03165.
7) Uroporphyrinogen III => Coproporphyrinogen III. Uroporphyrinogen III <=> Coproporphyrinogen III + 4 CO2 (R03197, EC 4.1.1.37). Catalysed by uroporphyrinogen decarboxylase: hemE (ACE94K_04360).
8) Coproporphyrinogen III => Protoporphyrinogen IX. Coproporphyrinogen III + Oxygen <=> Protoporphyrinogen IX + 2 CO2 + 2 H2O (R03220, EC 1.3.3.3). Catalysed by coproporphyrinogen III oxidase: hemF (ACE94K_04375). Alternatively: Coproporphyrinogen III + 2 S-Adenosyl-L-methionine <=> Protoporphyrinogen IX + 2 CO2 + 2 L-Methionine + 2 5'-Deoxyadenosine (R06895, EC 1.3.98.3). Catalysed by oxygen-independent coproporphyrinogen III oxidase: hemN (ACE94K_08420).
9) Protoporphyrinogen IX => Protoporphyrin. Reaction R03222 or R09489 or R12605.
10) Protoporphyrin => Heme. Protoporphyrin + Fe2+ <=> Heme + 2 H+ (R00310, EC 4.98.1.1). Catalysed by protoporphyrin/coproporphyrin ferrochelatase: hemH (ACE94K_04330).

Lipoic acid biosynthesis, plants and bacteria, octanoyl-ACP => dihydrolipoyl-E2/H (module M00881, complete in this genome):
1) Octanoyl-[acp] => [Lipoyl-carrier protein E2]-N6-octanoyl-L-lysine. Octanoyl-[acp] + Lipoyl-carrier protein E2 <=> [Lipoyl-carrier protein E2]-N6-octanoyl-L-lysine + Acyl-carrier protein (R12427, EC 2.3.1.181). Catalysed by lipoyl(octanoyl) transferase: lipB (ACE94K_00065).
2) [Lipoyl-carrier protein E2]-N6-octanoyl-L-lysine => Enzyme N6-(dihydrolipoyl)lysine. [Lipoyl-carrier protein E2]-N6-octanoyl-L-lysine + [Fe-S] cluster scaffold protein carrying a [4Fe-4S]2+ cluster + 2 S-Adenosyl-L-methionine + 2 Reduced [2Fe-2S] ferredoxin + 8 H+ <=> Enzyme N6-(dihydrolipoyl)lysine + [Fe-S] cluster scaffold protein + 2 Hydrogen sulfide + 4 Fe2+ + 2 L-Methionine + 2 5'-Deoxyadenosine + 2 Oxidized [2Fe-2S] ferredoxin (R12423, EC 2.8.1.8). Catalysed by lipoyl synthase: lipA (ACE94K_21595).
3) From the substrate of step 1: Octanoyl-[acp] => [Glycine cleavage system H]-N6-octanoyl-L-lysine. Octanoyl-[acp] + Glycine cleavage system H <=> [Glycine cleavage system H]-N6-octanoyl-L-lysine + Acyl-carrier protein (R12428, EC 2.3.1.181). Catalysed by lipoyl(octanoyl) transferase: lipB.
4) [Glycine cleavage system H]-N6-octanoyl-L-lysine => Dihydrolipoylprotein. [Glycine cleavage system H]-N6-octanoyl-L-lysine + [Fe-S] cluster scaffold protein carrying a [4Fe-4S]2+ cluster + 2 S-Adenosyl-L-methionine + 2 Reduced [2Fe-2S] ferredoxin + 8 H+ <=> Dihydrolipoylprotein + [Fe-S] cluster scaffold protein + 2 Hydrogen sulfide + 4 Fe2+ + 2 L-Methionine + 2 5'-Deoxyadenosine + 2 Oxidized [2Fe-2S] ferredoxin (R12424, EC 2.8.1.8). Catalysed by lipoyl synthase: lipA.

Biotin biosynthesis, pimeloyl-ACP/CoA => biotin (module M00123, complete in this genome):
1) Pimeloyl-[acyl-carrier protein] => 8-Amino-7-oxononanoate. Reaction R10124.
2) New starting compound: Pimeloyl-CoA => 8-Amino-7-oxononanoate. Reaction R03210.
3) 8-Amino-7-oxononanoate => 7,8-Diaminononanoate. S-Adenosyl-L-methionine + 8-Amino-7-oxononanoate <=> S-Adenosyl-4-methylthio-2-oxobutanoate + 7,8-Diaminononanoate (R03231, EC 2.6.1.62). Catalysed by adenosylmethionine---8-amino-7-oxononanoate aminotransferase: bioA (ACE94K_02550).
4) 7,8-Diaminononanoate => Dethiobiotin. ATP + 7,8-Diaminononanoate + CO2 <=> ADP + Orthophosphate + Dethiobiotin (R03182, EC 6.3.3.3). Catalysed by dethiobiotin synthetase: bioD (ACE94K_02555).
5) Dethiobiotin => Biotin. Dethiobiotin + Sulfur donor + 2 S-Adenosyl-L-methionine + 2 e- + 2 H+ <=> Biotin + 2 L-Methionine + 2 5'-Deoxyadenosine (R01078, EC 2.8.1.6). Catalysed by biotin synthase: bioB (ACE94K_02535).

NAD biosynthesis, tryptophan => quinolinate => NAD (module M00912, partly present):
1) L-Tryptophan => L-Formylkynurenine. Reaction R00678.
2) L-Formylkynurenine => L-Kynurenine. Reaction R01959.
3) L-Kynurenine => 3-Hydroxy-L-kynurenine. Reaction R01960.
4) 3-Hydroxy-L-kynurenine => 3-Hydroxyanthranilate. 3-Hydroxy-L-kynurenine + H2O <=> 3-Hydroxyanthranilate + L-Alanine (R02668, EC 3.7.1.3). Catalysed by kynureninase: kynU (ACE94K_09165).
5) 3-Hydroxyanthranilate => 2-Amino-3-carboxymuconate semialdehyde. 3-Hydroxyanthranilate + Oxygen <=> 2-Amino-3-carboxymuconate semialdehyde (R02665, EC 1.13.11.6). Catalysed by 3-hydroxyanthranilate 3,4-dioxygenase: ACE94K_04220.
6) 2-Amino-3-carboxymuconate semialdehyde => Quinolinate. Quinolinate + H2O <=> 2-Amino-3-carboxymuconate semialdehyde (R04293). Non-enzymatic.
7) Quinolinate => Nicotinate D-ribonucleotide. Nicotinate D-ribonucleotide + Diphosphate + CO2 <=> Quinolinate + 5-Phospho-alpha-D-ribose 1-diphosphate (R03348, EC 2.4.2.19). Catalysed by nicotinate-nucleotide pyrophosphorylase (carboxylating): nadC (ACE94K_17100).
8) Nicotinate D-ribonucleotide => Deamino-NAD+. ATP + Nicotinate D-ribonucleotide <=> Diphosphate + Deamino-NAD+ (R03005, EC 2.7.7.18). Catalysed by nicotinate-nucleotide adenylyltransferase: nadD (ACE94K_04290).
9) Deamino-NAD+ => NAD+. ATP + Deamino-NAD+ + Ammonia <=> AMP + Diphosphate + NAD+ (R00189, EC 6.3.1.5). Catalysed by NAD+ synthase: nadE (ACE94K_07915).

Pantothenate biosynthesis, valine/L-aspartate => pantothenate (module M00119, partly present):
1) L-Valine <=> 3-Methyl-2-oxobutanoic acid. Reaction R01214.
2) 3-Methyl-2-oxobutanoic acid => 2-Dehydropantoate. 5,10-Methylenetetrahydrofolate + 3-Methyl-2-oxobutanoic acid + H2O <=> Tetrahydrofolate + 2-Dehydropantoate (R01226, EC 2.1.2.11). Catalysed by 3-methyl-2-oxobutanoate hydroxymethyltransferase: panB (ACE94K_18760).
3) 2-Dehydropantoate => (R)-Pantoate. Reaction R02472.
4) New starting compound: L-Aspartate => beta-Alanine. L-Aspartate <=> beta-Alanine + CO2 (R00489, EC 4.1.1.11). Catalysed by aspartate 1-decarboxylase: panD (ACE94K_02655).
5) (R)-Pantoate + beta-Alanine => Pantothenate. ATP + (R)-Pantoate + beta-Alanine <=> AMP + Diphosphate + Pantothenate (R02473, EC 6.3.2.1). Catalysed by pantoate--beta-alanine ligase: panC (ACE94K_02650).

Further reactions:
  Uroporphyrinogen III => Precorrin 2. 2 S-Adenosyl-L-methionine + Uroporphyrinogen III <=> 2 S-Adenosyl-L-homocysteine + Precorrin 2 (R03194, EC 2.1.1.107). Catalysed by uroporphyrin-III C-methyltransferase: cobA (ACE94K_07705).
  Isochorismate => 2-Succinyl-5-enolpyruvyl-6-hydroxy-3-cyclohexene-1-carboxylate. Isochorismate + 2-Oxoglutarate <=> 2-Succinyl-5-enolpyruvyl-6-hydroxy-3-cyclohexene-1-carboxylate + CO2 (R08165, EC 2.2.1.9). Catalysed by 2-succinyl-5-enolpyruvyl-6-hydroxy-3-cyclohexene-1-carboxylate synthase: menD (ACE94K_14175).
  Malonyl-[acp] methyl ester => 3-Ketoglutaryl-[acp] methyl ester. Malonyl-[acp] methyl ester + Malonyl-[acyl-carrier protein] <=> 3-Ketoglutaryl-[acp] methyl ester + CO2 + Acyl-carrier protein (R10115, EC 2.3.1.179, 2.3.1.41). Catalysed by 3-oxoacyl-[acyl-carrier-protein] synthase I: ACE94K_17585; 3-oxoacyl-[acyl-carrier-protein] synthase II: fabF (ACE94K_03410).
  Glutaryl-[acp] methyl ester => 3-Ketopimeloyl-[acp] methyl ester. Glutaryl-[acp] methyl ester + Malonyl-[acyl-carrier protein] <=> 3-Ketopimeloyl-[acp] methyl ester + CO2 + Acyl-carrier protein (R10119, EC 2.3.1.179, 2.3.1.41). Catalysed by 3-oxoacyl-[acyl-carrier-protein] synthase I: ACE94K_17585; 3-oxoacyl-[acyl-carrier-protein] synthase II: fabF.
  GTP => 2,5-Diamino-6-(5-phospho-D-ribosylamino)pyrimidin-4(3H)-one. GTP + 4 H2O <=> Formate + 2,5-Diamino-6-(5-phospho-D-ribosylamino)pyrimidin-4(3H)-one + 2 Orthophosphate (R00425, EC 3.5.4.25). Catalysed by 3,4-dihydroxy 2-butanone 4-phosphate synthase / GTP cyclohydrolase II: ribB (ACE94K_18080).
  2,5-Diamino-6-(5-phospho-D-ribosylamino)pyrimidin-4(3H)-one => 5-Amino-6-(5'-phosphoribosylamino)uracil. 2,5-Diamino-6-(5-phospho-D-ribosylamino)pyrimidin-4(3H)-one + H2O <=> 5-Amino-6-(5'-phosphoribosylamino)uracil + Ammonia (R03459, EC 3.5.4.26). Catalysed by diaminohydroxyphosphoribosylaminopyrimidine deaminase / 5-amino-6-(5-phosphoribosylamino)uracil reductase: ribD (ACE94K_13070).
  5-Amino-6-(5'-phosphoribosylamino)uracil => 5-Amino-6-(5'-phospho-D-ribitylamino)uracil. 5-Amino-6-(5'-phospho-D-ribitylamino)uracil + NADP+ <=> 5-Amino-6-(5'-phosphoribosylamino)uracil + NADPH + H+ (R03458, EC 1.1.1.193). Catalysed by diaminohydroxyphosphoribosylaminopyrimidine deaminase / 5-amino-6-(5-phosphoribosylamino)uracil reductase: ribD.
  D-Ribulose 5-phosphate => L-3,4-Dihydroxybutan-2-one 4-phosphate. D-Ribulose 5-phosphate <=> L-3,4-Dihydroxybutan-2-one 4-phosphate + Formate (R07281, EC 4.1.99.12). Catalysed by 3,4-dihydroxy 2-butanone 4-phosphate synthase / GTP cyclohydrolase II: ribB.
  5-Amino-6-(1-D-ribitylamino)uracil + L-3,4-Dihydroxybutan-2-one 4-phosphate => 6,7-Dimethyl-8-(D-ribityl)lumazine. 5-Amino-6-(1-D-ribitylamino)uracil + L-3,4-Dihydroxybutan-2-one 4-phosphate <=> 6,7-Dimethyl-8-(D-ribityl)lumazine + 2 H2O + Orthophosphate (R04457, EC 2.5.1.78). Catalysed by 6,7-dimethyl-8-ribityllumazine synthase: ribH (ACE94K_19865).
  L-Tyrosine => Iminoglycine. L-Tyrosine + S-Adenosyl-L-methionine + Reduced acceptor <=> Iminoglycine + 4-Cresol + 5'-Deoxyadenosine + L-Methionine + Acceptor (R10246, EC 4.1.99.19). Catalysed by 2-iminoacetate synthase: thiH (ACE94K_02310).
  Aminoimidazole ribotide => 4-Amino-2-methyl-5-(phosphooxymethyl)pyrimidine. Aminoimidazole ribotide + S-Adenosyl-L-methionine <=> 4-Amino-2-methyl-5-(phosphooxymethyl)pyrimidine + 5'-Deoxyadenosine + L-Methionine + Formate + CO (R03472, EC 4.1.99.17). Catalysed by phosphomethylpyrimidine synthase: thiC (ACE94K_02340).
  Thiamin monophosphate => Thiamin diphosphate. ATP + Thiamin monophosphate <=> ADP + Thiamin diphosphate (R00617, EC 2.7.4.16). Catalysed by thiamine-monophosphate kinase: thiL (ACE94K_03485).
  1,4-Dihydroxy-2-naphthoate + all-trans-Polyprenyl diphosphate => Demethylmenaquinol. all-trans-Polyprenyl diphosphate + 1,4-Dihydroxy-2-naphthoate <=> Demethylmenaquinol + Diphosphate + CO2 (R10757, EC 2.5.1.74). Catalysed by 1,4-dihydroxy-2-naphthoate polyprenyltransferase: menA (ACE94K_15845).
  Coproporphyrin III => Fe-coproporphyrin III. Fe-coproporphyrin III + 2 H+ <=> Coproporphyrin III + Fe2+ (R11329, EC 4.99.1.9). Catalysed by protoporphyrin/coproporphyrin ferrochelatase: hemH.
  7,8-Dihydroneopterin => 6-(Hydroxymethyl)-7,8-dihydropterin. 7,8-Dihydroneopterin <=> Glycolaldehyde + 6-(Hydroxymethyl)-7,8-dihydropterin (R03504, EC 4.1.2.25). Catalysed by 7,8-dihydroneopterin aldolase/epimerase/oxygenase: folB (ACE94K_03705).
  6-(Hydroxymethyl)-7,8-dihydropterin => Dihydropteroate. 6-(Hydroxymethyl)-7,8-dihydropterin + 4-Aminobenzoate <=> Dihydropteroate + H2O (R03066, EC 2.5.1.15). Catalysed by dihydropteroate synthase: folP (ACE94K_21860).
  6-Hydroxymethyl-7,8-dihydropterin diphosphate => Dihydropteroate. 6-Hydroxymethyl-7,8-dihydropterin diphosphate + 4-Aminobenzoate <=> Diphosphate + Dihydropteroate (R03067, EC 2.5.1.15). Catalysed by dihydropteroate synthase: folP.
  2-Oxo-3-hydroxy-4-phosphobutanoate <=> O-Phospho-4-hydroxy-L-threonine. O-Phospho-4-hydroxy-L-threonine + 2-Oxoglutarate <=> 2-Oxo-3-hydroxy-4-phosphobutanoate + L-Glutamate (R05085, EC 2.6.1.52). Catalysed by phosphoserine aminotransferase: serC (ACE94K_13960).
  Pantetheine 4'-phosphate => Dephospho-CoA. ATP + Pantetheine 4'-phosphate <=> Diphosphate + Dephospho-CoA (R03035, EC 2.7.7.3). Catalysed by pantetheine-phosphate adenylyltransferase: coaD (ACE94K_21440).
  L-Glutamine => Carbamoyl phosphate. 2 ATP + L-Glutamine + HCO3- + H2O <=> 2 ADP + Orthophosphate + L-Glutamate + Carbamoyl phosphate (R00575, EC 6.3.5.5). Catalysed by carbamoyl-phosphate synthase small subunit: carA (ACE94K_22000).
  Orotate + 5-Phospho-alpha-D-ribose 1-diphosphate => Orotidine 5'-phosphate. Orotidine 5'-phosphate + Diphosphate <=> Orotate + 5-Phospho-alpha-D-ribose 1-diphosphate (R01870, EC 2.4.2.10). Catalysed by orotate phosphoribosyltransferase: pyrE (ACE94K_21510).
  Orotidine 5'-phosphate => UMP. Orotidine 5'-phosphate <=> UMP + CO2 (R00965, EC 4.1.1.23). Catalysed by orotidine-5'-phosphate decarboxylase: pyrF (ACE94K_21175).
  GTP => (8S)-3',8-Cyclo-7,8-dihydroguanosine 5'-triphosphate. GTP + S-Adenosyl-L-methionine + Reduced acceptor <=> (8S)-3',8-Cyclo-7,8-dihydroguanosine 5'-triphosphate + 5'-Deoxyadenosine + L-Methionine + Acceptor (R09394, EC 4.1.99.22). Catalysed by GTP 3',8-cyclase: moaA (ACE94K_19395).
  8-Amino-7-(carboxyamino)nonanoate => Dethiobiotin. 8-Amino-7-(carboxyamino)nonanoate + ATP <=> Dethiobiotin + ADP + Orthophosphate (R12934, EC 6.3.3.3). Catalysed by dethiobiotin synthetase: bioD.
  N6-(1,2-Dicarboxyethyl)-AMP => AMP. N6-(1,2-Dicarboxyethyl)-AMP <=> Fumarate + AMP (R01083, EC 4.3.2.2). Catalysed by adenylosuccinate lyase: purB (ACE94K_19040).
  UMP <=> UDP. ATP + UMP <=> ADP + UDP (R00158, EC 2.7.4.22). Catalysed by uridylate kinase: pyrH (ACE94K_06530).
  Tetrahydrofolate => 5,10-Methylenetetrahydrofolate. 5,10-Methylenetetrahydrofolate + Glycine + H2O <=> Tetrahydrofolate + L-Serine (R00945, EC 2.1.2.1). Catalysed by glycine hydroxymethyltransferase: glyA (ACE94K_13335).
  gamma-L-Glutamyl-L-cysteine => Glutathione. ATP + gamma-L-Glutamyl-L-cysteine + Glycine <=> ADP + Orthophosphate + Glutathione (R00497, EC 6.3.2.3). Catalysed by glutathione synthase: gshB (ACE94K_16520).
  Chorismate => 4-Amino-4-deoxychorismate. Chorismate + L-Glutamine <=> 4-Amino-4-deoxychorismate + L-Glutamate (R01716, EC 2.6.1.85). Catalysed by para-aminobenzoate synthetase component I: pabB (ACE94K_19675).
  Heme => Heme O. Heme + H2O + trans,trans-Farnesyl diphosphate <=> Heme O + Diphosphate (R07411, EC 2.5.1.141). Catalysed by heme o synthase: cyoE (ACE94K_06740).
  GTP => 7,8-Dihydroneopterin 3'-triphosphate. GTP + H2O <=> 7,8-Dihydroneopterin 3'-triphosphate + Formate (R00424, EC 3.5.4.16). Catalysed by GTP cyclohydrolase IA: folE (ACE94K_13920), folE (ACE94K_18200), folE (ACE94K_21675).
  Enzyme N6-(dihydrolipoyl)lysine <=> Enzyme N6-(lipoyl)lysine. Enzyme N6-(dihydrolipoyl)lysine + NAD+ <=> Enzyme N6-(lipoyl)lysine + NADH + H+ (R07618, EC 1.8.1.4). Catalysed by dihydrolipoyl dehydrogenase: lpdA (ACE94K_13385), lpdA (ACE94K_16075).
  L-Methionine => S-Adenosyl-L-methionine. Orthophosphate + Diphosphate + S-Adenosyl-L-methionine <=> ATP + L-Methionine + H2O (R00177, EC 2.5.1.6). Catalysed by S-adenosylmethionine synthetase: metK (ACE94K_07650).

Modules complete in this genome:
  Adenine ribonucleotide biosynthesis, IMP => ADP,ATP (M00049)
  Coenzyme A biosynthesis, pantothenate => CoA (M00120)
  Heme biosynthesis, plants and bacteria, glutamate => heme (M00121)
  Biotin biosynthesis, pimeloyl-ACP/CoA => biotin (M00123)
  Lipoic acid biosynthesis, plants and bacteria, octanoyl-ACP => dihydrolipoyl-E2/H (M00881)
